One subsystem of 228574.0 (lanl/friendlyNets), a genome-scale metabolic model of Paenibacillus lactis: 15 reactions and 10 genes.
The model file names no subsystems; reactions are grouped by the subsystem or pathway that their identifiers have in BiGG, VMH, KEGG or MetaCyc, so a group may be only a fragment of its pathway.

reaction | equation | compartment | EC | gene rule | PMID
N-Succinyl-LL-2,6-diaminoheptanedioate amidohydrolase | N-Succinyl-L-2,6-diaminopimelate + H2O <-> Succinate + LL-2,6-Diaminopimelate | cytosol | 3.5.1.18 | SJW72_RS04975 [WP_007127589.1] | -
LL-2,6-Diaminoheptanedioate 2-epimerase | LL-2,6-Diaminopimelate <-> meso-2,6-Diaminopimelate | cytosol | 5.1.1.7 | dapF [WP_007129644.1] | -
UDP-N-acetylmuramoyl-L-alanyl-D-glutamate:(L)-meso-2,6-diaminoheptanedioate gamma-ligase (ADP-forming) | UDP-N-acetylmuramoyl-L-alanyl-D-glutamate + ATP + meso-2,6-Diaminopimelate -> ADP + Phosphate + H+ + UDP-N-acetylmuramoyl-L-alanyl-D-gamma-glutamyl-meso-2-6-diaminopimelate | cytosol | 6.3.2.13 | SJW72_RS19705 [WP_007129463.1] or WP_210095459.1 | -
UDP-N-acetylmuramoyl-L-alanyl-D-glutamyl-meso-2,6-diaminoheptanedioate:D-alanyl-D-alanine ligase(ADP-forming) | ATP + Ala-Ala + UDP-N-acetylmuramoyl-L-alanyl-D-gamma-glutamyl-meso-2-6-diaminopimelate -> ADP + Phosphate + H+ + UDP-N-acetylmuramoyl-L-alanyl-D-glutamyl-6-carboxy-L-lysyl-D-alanyl- D-alanine | cytosol | 6.3.2.10, 6.3.2.15 | SJW72_RS19700 [WP_210095271.1] | -
meso-2,6-diaminoheptanedioate:NADP+ oxidoreductase (deaminating) | H2O + NADP + meso-2,6-Diaminopimelate <-> L-2-Amino-6-oxopimelate + NADPH + NH3 + H+ | cytosol | 1.4.1.16 | SJW72_RS03785 [WP_007127345.1] | -
rxn03012 | L-2-Amino-6-oxopimelate -> H2O + H+ + tetrahydrodipicolinate | cytosol | 3.5.99.- | - | -
2,3,4,5-Tetrahydrodipicolinate:NADP+ oxidoreductase | NADP + tetrahydrodipicolinate <-> NADPH + H+ + Dihydrodipicolinate | cytosol | 1.3.1.26 | dapB [WP_007129851.1] | -
2,3,4,5-tetrahydrodipicolinate:NADP+ 4-oxidoreductase | H2O + NADP + tetrahydrodipicolinate <-> NADPH + H+ + (2S,4S)-4-Hydroxy-2,3,4,5-tetrahydrodipicolinate | cytosol | - | dapB [WP_007129851.1] | -
L-aspartate-4-semialdehyde hydro-lyase [adding pyruvate and cyclizing; (2S,4S)-4-hydroxy-2,3,4,5-tetrahydrodipicolinate-forming] | Pyruvate + L-Aspartate4-semialdehyde <-> (2S,4S)-4-Hydroxy-2,3,4,5-tetrahydrodipicolinate + H2O + H+ | cytosol | 4.3.3.7 | dapA [WP_210095128.1] | -
2,3,4,5-tetrahydrodipicolinate:NAD+ 4-oxidoreductase | H2O + NAD + tetrahydrodipicolinate <-> NADH + H+ + (2S,4S)-4-Hydroxy-2,3,4,5-tetrahydrodipicolinate | cytosol | 1.17.1.8 | dapB [WP_007129851.1] | -
Acetyl-CoA:L-2,3,4,5-tetrahydrodipicolinate N2-acetyltransferase | H2O + Acetyl-CoA + tetrahydrodipicolinate -> CoA + L-2-Acetamido-6-oxopimelate | cytosol | 2.3.1.89 | - | -
Acetyl-L,L-diaminopimelate aminotransferase | L-2-Acetamido-6-oxopimelate + L-Glutamate -> N-acetyl-LL-2,6-diaminopimelate + 2-Oxoglutarate | cytosol | 2.6.1.- | - | -
LL-2,6-diaminoheptanedioate:2-oxoglutarate aminotransferase | 2-Oxoglutarate + LL-2,6-Diaminopimelate -> tetrahydrodipicolinate + H2O + L-Glutamate + H+ | cytosol | 2.6.1.83 | SJW72_RS19550 [WP_210095550.1] | -
N6-Acetyl-LL-2,6-diaminoheptanedioate amidohydrolase | H2O + N-acetyl-LL-2,6-diaminopimelate -> Acetate + LL-2,6-Diaminopimelate | cytosol | 3.5.1.47 | - | -
meso-2,6-diaminoheptanedioate carboxy-lyase (L-lysine-forming) | H+ + meso-2,6-Diaminopimelate -> L-Lysine + CO2 | cytosol | 4.1.1.20 | lysA [WP_007129769.1] | -

Genes: dapF, SJW72_RS19705, WP_210095459.1, SJW72_RS03785, lysA, SJW72_RS19550, SJW72_RS19700, dapB, SJW72_RS04975, dapA

Subsystem: Lysine biosynthesis